Pyrimidine metabolism in Eubacterium ventriosum
Subsystem of 39496.0 (lanl/friendlyNets), a genome-scale metabolic model of Eubacterium ventriosum. It holds 39 reactions and 25 genes.
The model file names no subsystems; reactions are grouped by the subsystem or pathway that their identifiers have in BiGG, VMH, KEGG or MetaCyc, so a group may be only a fragment of its pathway.

reaction | equation | compartment | EC | gene rule | PMID
rxn00364_c0: ATP:CMP phosphotransferase | ATP + CMP + H+ ⇌ ADP + CDP | cytosol | 2.7.4.14, 2.7.4.25 | NQ558_RS12290 or cmk | -
rxn00409_c0: ATP:CDP phosphotransferase | ATP + CDP → ADP + CTP | cytosol | 2.7.4.6 | - | -
rxn05235_c0: 2'-Deoxyuridine 5'-triphosphate:oxydized-thioredoxin 2'-oxidoreductase | trdrd + CTP → trdox + H2O + dCTP | cytosol | 1.17.4.2 | nrdD | -
rxn01705_c0: dCTP:cytidine 5'-phosphotransferase | dCTP + Cytidine ⇌ CMP + H+ + dCDP | cytosol | 2.7.1.48 | NQ558_RS09375 | -
rxn01219_c0: ATP:dCMP phosphotransferase | dCMP + ATP + H+ ⇌ dCDP + ADP | cytosol | 2.7.4.14, 2.7.4.25 | NQ558_RS12290 or cmk | -
rxn01674_c0: dCTP:uridine 5'-phosphotransferase | Uridine + dCTP ⇌ H+ + UMP + dCDP | cytosol | 2.7.1.48 | NQ558_RS09375 | -
rxn01129_c0: dATP:uridine 5'-phosphotransferase | dATP + Uridine ⇌ dADP + H+ + UMP | cytosol | 2.7.1.48 | NQ558_RS09375 | -
rxn01370_c0: dGTP:uridine 5'-phosphotransferase | dGTP + Uridine ⇌ H+ + UMP + dGDP | cytosol | 2.7.1.48 | NQ558_RS09375 | -
rxn00119_c0: ATP:UMP phosphotransferase | ATP + H+ + UMP ⇌ ADP + UDP | cytosol | 2.7.4.14, 2.7.4.22, 2.7.4.4 | WP_005363981.1 | -
rxn01679_c0: dUTP:uridine 5'-phosphotransferase | Uridine + dUTP ⇌ H+ + UMP + dUDP | cytosol | 2.7.1.48 | NQ558_RS09375 | -
rxn01706_c0: dUTP:cytidine 5'-phosphotransferase | dUTP + Cytidine ⇌ dUDP + CMP + H+ | cytosol | 2.7.1.48 | NQ558_RS09375 | -
rxn01510_c0: dGTP:cytidine 5'-phosphotransferase | dGTP + Cytidine ⇌ CMP + H+ + dGDP | cytosol | 2.7.1.48 | NQ558_RS09375 | -
rxn01128_c0: dATP:cytidine 5'-phosphotransferase | dATP + Cytidine ⇌ CMP + H+ + dADP | cytosol | 2.7.1.48 | NQ558_RS09375 | -
rxn05289_c0: NADPH:oxidized-thioredoxin oxidoreductase | NADPH + H+ + trdox ⇌ NADP + trdrd | cytosol | 1.6.4.5, 1.8.1.9 | WP_040446513.1 | -
rxn05236_c0: 2'-Deoxyuridine 5'-triphosphate:oxydized-thioredoxin 2'-oxidoreductase | UTP + trdrd → H2O + dUTP + trdox | cytosol | 1.17.4.2 | nrdD | -
rxn01519_c0: dUTP nucleotidohydrolase | H2O + dUTP → PPi + 2 H+ + dUMP | cytosol | 3.6.1.19, 3.6.1.23 | dut or NQ558_RS03275 | -
rxn01520_c0: 5,10-Methylenetetrahydrofolate:dUMP C-methyltransferase | 5-10-Methylenetetrahydrofolate + dUMP → dTMP + Dihydrofolate | cytosol | 2.1.1.45 | thyA | -
rxn01513_c0: ATP:dTMP phosphotransferase | ATP + H+ + dTMP → ADP + dTDP | cytosol | 2.7.4.12, 2.7.4.13, 2.7.4.9 | - | -
rxn01512_c0: ATP:dTDP phosphotransferase | ATP + dTDP → ADP + TTP | cytosol | 2.7.4.6 | - | -
rxn01516_c0: dTTP:uridine 5'-phosphotransferase | Uridine + TTP → H+ + UMP + dTDP | cytosol | 2.7.1.48 | NQ558_RS09375 | -
rxn01515_c0: dTTP:cytidine 5'-phosphotransferase | TTP + Cytidine → CMP + H+ + dTDP | cytosol | 2.7.1.48 | NQ558_RS09375 | -
rxn01217_c0: dCMP aminohydrolase | H2O + H+ + dCMP → dUMP + NH3 | cytosol | 3.5.4.12 | NQ558_RS01995 | -
rxn01465_c0: (S)-Dihydroorotate amidohydrolase | S-Dihydroorotate + H2O ⇌ N-Carbamoyl-L-aspartate + H+ | cytosol | 3.5.2.3 | WP_005359958.1 | -
rxn00714_c0: P1,P4-bis(5'-uridyl)-tetraphosphate uridylohydrolase | UppppU + H2O → UTP + H+ + UMP | cytosol | 3.6.1.17 | NQ558_RS02610 | -
rxn00712_c0: UTP:uridine 5'-phosphotransferase | UTP + Uridine → UDP + H+ + UMP | cytosol | 2.7.1.48 | NQ558_RS09375 | -
rxn00412_c0: UTP:L-glutamine amido-ligase (ADP-forming) | H2O + ATP + L-Glutamine + UTP → ADP + Phosphate + L-Glutamate + CTP + 2 H+ | cytosol | 6.3.4.2 | NQ558_RS05330 | -
rxn00410_c0: UTP:ammonia ligase(ADP-forming) | ATP + NH3 + UTP → ADP + Phosphate + CTP + 2 H+ | cytosol | 6.3.4.2 | NQ558_RS05330 | -
rxn00414_c0: hydrogen-carbonate:L-glutamine amido-ligase (ADP-forming, carbamate-phosphorylating) | H2O + 2 ATP + L-Glutamine + H2CO3 → 2 ADP + Phosphate + L-Glutamate + 2 H+ + Carbamoylphosphate | cytosol | 6.3.5.5 | carB and NQ558_RS07460 | -
rxn01018_c0: Carbamoyl-phosphate:L-aspartate carbamoyltransferase | L-Aspartate + Carbamoylphosphate → Phosphate + H+ + N-Carbamoyl-L-aspartate | cytosol | 2.1.3.2 | pyrB or NQ558_RS09340 | -
rxn01361_c0: (S)-dihydroorotate:NAD+ oxidoreductase | NAD + S-Dihydroorotate ⇌ NADH + H+ + Orotate | cytosol | 1.3.1.14, 1.3.3.2 | NQ558_RS00310 or NQ558_RS00315 | -
rxn01362_c0: Orotidine-5'-phosphate:diphosphate phospho-alpha-D-ribosyl-transferase | Orotate + PRPP → PPi + H+ + Orotidylic acid | cytosol | 2.4.2.10 | pyrE | -
rxn00710_c0: orotidine-5'-phosphate carboxy-lyase (UMP-forming) | Orotidylic acid + H+ → UMP + CO2 | cytosol | 4.1.1.23 | pyrF | -
rxn01800_c0: Deoxycytidine aminohydrolase | Deoxycytidine + H2O + H+ → Deoxyuridine + NH3 | cytosol | 3.5.4.14, 3.5.4.5 | NQ558_RS08495 | -
rxn01799_c0: deoxyuridine:orthophosphate 2-deoxy-D-ribosyltransferase | Phosphate + Deoxyuridine ⇌ Uracil + deoxyribose-1-phosphate | cytosol | 2.4.2.1, 2.4.2.23, 2.4.2.3 | NQ558_RS09350 | -
rxn00711_c0: UMP:diphosphate phospho-alpha-D-ribosyltransferase | Uracil + PRPP → PPi + H+ + UMP | cytosol | 2.4.2.9 | upp | -
rxn01366_c0: Uridine:phosphate alpha-D-ribosyltransferase | Phosphate + Uridine ⇌ Uracil + Ribose 1-phosphate | cytosol | 2.4.2.2, 2.4.2.3 | udp | -
rxn01518_c0: ATP:deoxyuridine 5'-phosphotransferase | ATP + Deoxyuridine → ADP + H+ + dUMP | cytosol | 2.7.1.21 | - | -
rxn01368_c0: Cytidine aminohydrolase | H2O + H+ + Cytidine → NH3 + Uridine | cytosol | 3.5.4.5 | NQ558_RS08495 | -
rxn00117_c0: ATP:UDP phosphotransferase | ATP + UDP → ADP + UTP | cytosol | 2.7.4.6 | - | -

Genes: NQ558_RS12290, cmk, NQ558_RS09375, nrdD, pyrF, NQ558_RS01995, pyrE, WP_005359958.1, upp, NQ558_RS05330, pyrB, NQ558_RS09340, NQ558_RS02610, carB, NQ558_RS07460, udp, NQ558_RS00310, NQ558_RS00315, NQ558_RS08495, WP_005363981.1, NQ558_RS09350, dut, NQ558_RS03275, WP_040446513.1, thyA